Microbial metabolism in diverse environments - Streptomyces rectiverticillatus (part 2 of 2)
KEGG pathway srk01120
Organism: Streptomyces rectiverticillatus (Prokaryotes > Bacteria > Actinomycetota > Streptomyces)
Derived from the reference map by orthology, which does not show that the pathway is active here.

Further reactions:
- Porphobilinogen <=> Hydroxymethylbilane. 4 Porphobilinogen + H2O <=> Hydroxymethylbilane + 4 Ammonia (R00084, EC 2.5.1.61). Catalysed by hydroxymethylbilane synthase: hemC (FGW37_05515), hemC (FGW37_05525), hemC (FGW37_14865), hemC (FGW37_17155).
- Hydroxymethylbilane <=> Uroporphyrinogen III. Hydroxymethylbilane <=> Uroporphyrinogen III + H2O (R03165, EC 4.2.1.75). Catalysed by uroporphyrinogen-III synthase: FGW37_17605; uroporphyrinogen III methyltransferase / synthase: FGW37_14860.
- Uroporphyrinogen III <=> Precorrin 2. 2 S-Adenosyl-L-methionine + Uroporphyrinogen III <=> 2 S-Adenosyl-L-homocysteine + Precorrin 2 (R03194, EC 2.1.1.107). Catalysed by uroporphyrin-III C-methyltransferase / precorrin-2 dehydrogenase / sirohydrochlorin ferrochelatase: cobA (FGW37_06290); uroporphyrinogen III methyltransferase / synthase: FGW37_14860.
- Precorrin 2 <=> Sirohydrochlorin. Precorrin 2 + NAD+ <=> Sirohydrochlorin + NADH + H+ (R03947, EC 1.3.1.76). Catalysed by uroporphyrin-III C-methyltransferase / precorrin-2 dehydrogenase / sirohydrochlorin ferrochelatase: cobA.
- Isocitrate <=> Glyoxylate. Isocitrate <=> Succinate + Glyoxylate (R00479, EC 4.1.3.1). Catalysed by isocitrate/methylisocitrate lyase: aceA (FGW37_30250).
- 3-Phospho-D-glycerate <=> 3-Phosphonooxypyruvate. 3-Phospho-D-glycerate + NAD+ <=> 3-Phosphonooxypyruvate + NADH + H+ (R01513, EC 1.1.1.95). Catalysed by D-3-phosphoglycerate dehydrogenase / 2-oxoglutarate reductase: FGW37_01415, serA (FGW37_17830), FGW37_23245.
- D-Fructose 6-phosphate <=> D-Erythrose 4-phosphate. D-Fructose 6-phosphate + Orthophosphate <=> Acetyl phosphate + D-Erythrose 4-phosphate + H2O (R00761, EC 4.1.2.22). Catalysed by xylulose-5-phosphate/fructose-6-phosphate phosphoketolase: FGW37_27610.
- D-Fructose 6-phosphate <=> D-Fructose 1,6-bisphosphate. Diphosphate + D-Fructose 6-phosphate <=> Orthophosphate + D-Fructose 1,6-bisphosphate (R00764, EC 2.7.1.90). Catalysed by ATP-dependent phosphofructokinase / diphosphate-dependent phosphofructokinase: FGW37_03960, FGW37_08915, FGW37_22845.
- D-Ribose 5-phosphate <=> 5-Phospho-alpha-D-ribose 1-diphosphate. ATP + D-Ribose 5-phosphate <=> AMP + 5-Phospho-alpha-D-ribose 1-diphosphate (R01049, EC 2.7.6.1). Catalysed by ribose-phosphate pyrophosphokinase: FGW37_13055.
- L-Serine <=> O-Acetyl-L-serine. L-Serine + Acetyl-CoA <=> O-Acetyl-L-serine + CoA (R00586, EC 2.3.1.30). Catalysed by serine O-acetyltransferase: FGW37_17565.
- Hydrogen sulfide + O-Acetyl-L-serine <=> Acetate + L-Cysteine. O-Acetyl-L-serine + Hydrogen sulfide <=> L-Cysteine + Acetate (R00897, EC 2.5.1.47). Catalysed by cysteine synthase: FGW37_17550.
- L-Serine <=> 5,10-Methylenetetrahydromethanopterin. L-Serine + 5,6,7,8-Tetrahydromethanopterin <=> 5,10-Methylenetetrahydromethanopterin + Glycine + H2O (R09099, EC 2.1.2.1). Catalysed by glycine hydroxymethyltransferase: FGW37_22555, FGW37_23040.
- 2-Phospho-D-glycerate <=> 3-Phospho-D-glycerate (R01518, EC 5.4.2.11). Catalysed by 2,3-bisphosphoglycerate-dependent phosphoglycerate mutase: FGW37_19095.
- alpha-D-Glucose 6-phosphate <=> beta-D-Fructose 6-phosphate (R02740, EC 5.3.1.9). Catalysed by glucose-6-phosphate isomerase: FGW37_08100.
- Homogentisate <=> 4-Maleylacetoacetate. Homogentisate + Oxygen <=> 4-Maleylacetoacetate (R02519, EC 1.13.11.5). Catalysed by homogentisate 1,2-dioxygenase: hmgA (FGW37_07030).
- Maleylpyruvate <=> 3-Fumarylpyruvate (R03868, EC 5.2.1.4). Catalysed by maleylpyruvate isomerase: FGW37_08185.
- 4-Hydroxybenzoate <=> Phenol. 4-Hydroxybenzoate <=> Phenol + CO2 (R01238, EC 4.1.1.61). Catalysed by flavin prenyltransferase: FGW37_14735.
- 3,4-Dihydroxybenzoate <=> 3-Carboxy-cis,cis-muconate. 3,4-Dihydroxybenzoate + Oxygen <=> 3-Carboxy-cis,cis-muconate (R01631, EC 1.13.11.3). Catalysed by protocatechuate 3,4-dioxygenase, alpha subunit: pcaG (FGW37_25410); protocatechuate 3,4-dioxygenase, beta subunit: pcaH (FGW37_25415).
- 4-Hydroxybenzoate <=> 3,4-Dihydroxybenzoate. 4-Hydroxybenzoate + Oxygen + NADPH + H+ <=> 3,4-Dihydroxybenzoate + NADP+ + H2O (R01298, EC 1.14.13.2). Catalysed by p-hydroxybenzoate 3-monooxygenase: FGW37_25420.
- 3-Hydroxybenzoate <=> 2,5-Dihydroxybenzoate. 3-Hydroxybenzoate + Oxygen + NADH + H+ <=> 2,5-Dihydroxybenzoate + NAD+ + H2O (R02589, EC 1.14.13.24). Catalysed by 3-hydroxybenzoate 6-monooxygenase: FGW37_15810.
- S-(Hydroxymethyl)glutathione <=> S-Formylglutathione. S-(Hydroxymethyl)glutathione + NAD+ <=> S-Formylglutathione + NADH + H+ (R06983, EC 1.1.1.284). Catalysed by S-(hydroxymethyl)glutathione dehydrogenase / alcohol dehydrogenase: FGW37_06980, FGW37_09760.
- D-Gluconic acid <=> 6-Phospho-D-gluconate. ATP + D-Gluconic acid <=> ADP + 6-Phospho-D-gluconate (R01737, EC 2.7.1.12). Catalysed by gluconokinase: FGW37_20335.
- L-Aspartate 4-semialdehyde <=> (2S,4S)-4-Hydroxy-2,3,4,5-tetrahydrodipicolinate. L-Aspartate 4-semialdehyde + Pyruvate <=> (2S,4S)-4-Hydroxy-2,3,4,5-tetrahydrodipicolinate + H2O (R10147, EC 4.3.3.7). Catalysed by 4-hydroxy-tetrahydrodipicolinate synthase: dapA (FGW37_07985), dapA (FGW37_24125), FGW37_26150, FGW37_26975.
- L-2,4-Diaminobutanoate <=> 1,3-Diaminopropane. L-2,4-Diaminobutanoate <=> 1,3-Diaminopropane + CO2 (R07650, EC 4.1.1.86). Catalysed by L-2,4-diaminobutyrate decarboxylase: FGW37_08385.
- Ectoine <=> 5-Hydroxyectoine. Ectoine + 2-Oxoglutarate + Oxygen <=> 5-Hydroxyectoine + Succinate + CO2 (R08050, EC 1.14.11.55). Catalysed by ectoine hydroxylase: thpD (FGW37_07925).
- 3-Hydroxypimeloyl-CoA <=> 3-Oxopimeloyl-CoA. 3-Hydroxypimeloyl-CoA + NAD+ <=> 3-Oxopimeloyl-CoA + NADH + H+ (R05305, EC 1.1.1.35). Catalysed by 3-hydroxyacyl-CoA dehydrogenase / enoyl-CoA hydratase / 3-hydroxybutyryl-CoA epimerase: FGW37_26950.
- 3-Oxopimeloyl-CoA <=> Glutaryl-CoA. 3-Oxopimeloyl-CoA + CoA <=> Glutaryl-CoA + Acetyl-CoA (R05586, EC 2.3.1.16). Catalysed by acetyl-CoA acyltransferase: FGW37_09965, FGW37_25350, FGW37_28050.
- Xanthine <=> Urate. Xanthine + NAD+ + H2O <=> Urate + NADH + H+ (R02103, EC 1.17.1.4). Catalysed by xanthine dehydrogenase YagR molybdenum-binding subunit: FGW37_02795, FGW37_32420; xanthine dehydrogenase YagS FAD-binding subunit: FGW37_02790, FGW37_32425; xanthine dehydrogenase YagT iron-sulfur-binding subunit: FGW37_02785.
- Urate <=> 5-Hydroxyisourate. Urate + Oxygen + H2O <=> 5-Hydroxyisourate + Hydrogen peroxide (R02106, EC 1.7.3.3). Catalysed by urate oxidase: pucL (FGW37_25900).
- 5-Hydroxyisourate <=> 5-Hydroxy-2-oxo-4-ureido-2,5-dihydro-1H-imidazole-5-carboxylate. 5-Hydroxyisourate + H2O <=> 5-Hydroxy-2-oxo-4-ureido-2,5-dihydro-1H-imidazole-5-carboxylate (R06601, EC 3.5.2.17). Catalysed by 5-hydroxyisourate hydrolase: uraH (FGW37_25895).
- 5-Hydroxy-2-oxo-4-ureido-2,5-dihydro-1H-imidazole-5-carboxylate <=> (S)-Allantoin. 5-Hydroxy-2-oxo-4-ureido-2,5-dihydro-1H-imidazole-5-carboxylate <=> (S)-Allantoin + CO2 (R06604, EC 4.1.1.97). Catalysed by 2-oxo-4-hydroxy-4-carboxy-5-ureidoimidazoline decarboxylase: FGW37_20235, uraD (FGW37_25890).
- (S)-Allantoin <=> Allantoate. (S)-Allantoin + H2O <=> Allantoate (R02425, EC 3.5.2.5). Catalysed by allantoinase: allB (FGW37_25940).
- Allantoate <=> (S)-Ureidoglycolate + Urea. Allantoate + H2O <=> (S)-Ureidoglycolate + Urea (R02422, EC 3.5.3.4). Catalysed by allantoicase: alc (FGW37_25945).
- Urea <=> HCO3- + Ammonia. Urea + 2 H2O <=> HCO3- + 2 Ammonia (R13420, EC 3.5.1.5). Catalysed by urease subunit alpha: FGW37_04005; urease subunit beta: FGW37_04010; urease subunit gamma: FGW37_04015.
- Ammonia <=> L-Glutamine. ATP + L-Glutamate + Ammonia <=> ADP + Orthophosphate + L-Glutamine (R00253, EC 6.3.1.2). Catalysed by glutamine synthetase: FGW37_02420, FGW37_06580, glnA (FGW37_09260), glnA (FGW37_09455), FGW37_32100.
- 1,3,7-Trimethyluric acid <=> 3,6,8-Trimethylallantoin. 1,3,7-Trimethyluric acid + Oxygen + 2 H2O <=> 3,6,8-Trimethylallantoin + CO2 + Hydrogen peroxide (R07981, EC 1.7.3.3). Catalysed by urate oxidase: pucL.
- Acrylic acid <=> Acrylamide. Acrylic acid + Ammonia <=> Acrylamide + H2O (R05551, EC 3.5.1.4). Catalysed by amidase: FGW37_06995, FGW37_20300, FGW37_32285.
- O-Succinyl-L-homoserine + Hydrogen sulfide <=> L-Homocysteine + Succinate (R01288, EC 2.5.1.48). Catalysed by cystathionine gamma-synthase: FGW37_20735.
- Anthranilate <=> Anthraniloyl-CoA. ATP + Anthranilate + CoA <=> AMP + Diphosphate + Anthraniloyl-CoA (R00982, EC 6.2.1.32). Catalysed by 2-aminobenzoate-CoA ligase: FGW37_25080.
- Anthraniloyl-CoA <=> 2-Amino-5-oxocyclohex-1-enecarbonyl-CoA. Anthraniloyl-CoA + Oxygen + 2 NADH + 2 H+ <=> 2-Amino-5-oxocyclohex-1-enecarbonyl-CoA + H2O + 2 NAD+ (R03998, EC 1.14.13.40). Catalysed by anthraniloyl-CoA monooxygenase: FGW37_25090.
- Anthraniloyl-CoA <=> 2-Amino-5-oxocyclohex-1-enecarbonyl-CoA. Anthraniloyl-CoA + Oxygen + 2 NADPH + 2 H+ <=> 2-Amino-5-oxocyclohex-1-enecarbonyl-CoA + H2O + 2 NADP+ (R03999, EC 1.14.13.40). Catalysed by anthraniloyl-CoA monooxygenase: FGW37_25090.
- Thiosulfate <=> Sulfite. Thiosulfate + Cyanide ion <=> Sulfite + Thiocyanate (R01931, EC 2.8.1.1). Catalysed by thiosulfate/3-mercaptopyruvate sulfurtransferase: FGW37_18900, FGW37_24610.
- D-Glucose 1-phosphate <=> UDP-glucose. UTP + D-Glucose 1-phosphate <=> Diphosphate + UDP-glucose (R00289, EC 2.7.7.9). Catalysed by UTP--glucose-1-phosphate uridylyltransferase: galU (FGW37_13370).
- UDP-glucose <=> UDP-glucuronate. UDP-glucose + H2O + 2 NAD+ <=> UDP-glucuronate + 2 NADH + 2 H+ (R00286, EC 1.1.1.22). Catalysed by UDPglucose 6-dehydrogenase: FGW37_12710.
- O-Phospho-L-serine <=> L-Serine. O-Phospho-L-serine + H2O <=> L-Serine + Orthophosphate (R00582, EC 3.1.3.3). Catalysed by phosphoserine phosphatase: serB (FGW37_07640), FGW37_16805.
- Ethanol <=> Acetaldehyde. Ethanol + NADP+ <=> Acetaldehyde + NADPH + H+ (R00746, EC 1.1.1.2). Catalysed by alcohol dehydrogenase (NADP+): FGW37_30865.
- Ethanol <=> Acetaldehyde. Ethanol + NAD+ <=> Acetaldehyde + NADH + H+ (R00754, EC 1.1.1.1). Catalysed by S-(hydroxymethyl)glutathione dehydrogenase / alcohol dehydrogenase: FGW37_06980, FGW37_09760; alcohol dehydrogenase, propanol-preferring: FGW37_31115.
- D-Fructose 1-phosphate <=> Glycerone phosphate. D-Fructose 1-phosphate <=> Glycerone phosphate + D-Glyceraldehyde (R02568, EC 4.1.2.13). Catalysed by fructose-bisphosphate aldolase, class II: fbaA, FGW37_19320.
- alpha-D-Glucose <=> beta-D-Glucose (R01602, EC 5.1.3.3). Catalysed by aldose 1-epimerase: FGW37_15440.
- beta-D-Glucose <=> beta-D-Glucose 6-phosphate. ATP + beta-D-Glucose <=> ADP + beta-D-Glucose 6-phosphate (R01600, EC 2.7.1.2). Catalysed by glucokinase: FGW37_08950, FGW37_19335, FGW37_26005, FGW37_28605, FGW37_31160.
- beta-D-Glucose <=> beta-D-Glucose 6-phosphate. Polyphosphate + beta-D-Glucose <=> Polyphosphate + beta-D-Glucose 6-phosphate (R02187, EC 2.7.1.63). Catalysed by polyphosphate glucokinase: FGW37_21135.
- alpha-D-Glucose <=> alpha-D-Glucose 6-phosphate. ATP + alpha-D-Glucose <=> ADP + alpha-D-Glucose 6-phosphate (R01786, EC 2.7.1.2). Catalysed by glucokinase: FGW37_08950, FGW37_19335, FGW37_26005, FGW37_28605, FGW37_31160.
- alpha-D-Glucose <=> alpha-D-Glucose 6-phosphate. Polyphosphate + alpha-D-Glucose <=> Polyphosphate + alpha-D-Glucose 6-phosphate (R02189, EC 2.7.1.63). Catalysed by polyphosphate glucokinase: FGW37_21135.
- Butanoyl-CoA <=> Crotonoyl-CoA. Butanoyl-CoA + NADP+ <=> Crotonoyl-CoA + NADPH + H+ (R09738, EC 1.3.1.86). Catalysed by crotonyl-CoA reductase: ccrA (FGW37_26435).
- myo-Inositol <=> 2,4,6/3,5-Pentahydroxycyclohexanone. myo-Inositol + NAD+ <=> 2,4,6/3,5-Pentahydroxycyclohexanone + NADH + H+ (R01183, EC 1.1.1.18). Catalysed by myo-inositol 2-dehydrogenase / D-chiro-inositol 1-dehydrogenase: FGW37_11490, FGW37_11495.
- 2,4,6/3,5-Pentahydroxycyclohexanone <=> 3D-3,5/4-Trihydroxycyclohexane-1,2-dione. 2,4,6/3,5-Pentahydroxycyclohexanone <=> 3D-3,5/4-Trihydroxycyclohexane-1,2-dione + H2O (R02782, EC 4.2.1.44). Catalysed by inosose dehydratase: FGW37_11485.
- 3D-3,5/4-Trihydroxycyclohexane-1,2-dione <=> 5-Deoxy-D-glucuronate. 3D-3,5/4-Trihydroxycyclohexane-1,2-dione + H2O <=> 5-Deoxy-D-glucuronate (R08603, EC 3.7.1.22). Catalysed by 3D-(3,5/4)-trihydroxycyclohexane-1,2-dione acylhydrolase (decyclizing): iolD (FGW37_11465).
- 5-Deoxy-D-glucuronate <=> 2-Deoxy-5-keto-D-gluconic acid (R08503, EC 5.3.1.30). Catalysed by 5-deoxy-glucuronate isomerase: iolB (FGW37_11470).
- 2-Deoxy-5-keto-D-gluconic acid <=> 2-Deoxy-5-keto-D-gluconic acid 6-phosphate. 2-Deoxy-5-keto-D-gluconic acid + ATP <=> 2-Deoxy-5-keto-D-gluconic acid 6-phosphate + ADP (R05661, EC 2.7.1.92). Catalysed by 5-dehydro-2-deoxygluconokinase: iolC (FGW37_11480).
- 4-Methoxybenzoate <=> 4-Hydroxybenzoate. 4-Methoxybenzoate + Reduced acceptor + Oxygen <=> 4-Hydroxybenzoate + Formaldehyde + Acceptor + H2O (R01306, EC 1.14.99.15). Catalysed by 4-methoxybenzoate monooxygenase (O-demethylating): FGW37_30985.
- Benzoyl phosphate <=> Benzoate. Benzoyl phosphate + H2O <=> Benzoate + Orthophosphate (R01421, EC 3.6.1.7). Catalysed by acylphosphatase: FGW37_23600.
- Cholesterol <=> Cholest-4-en-3-one. Cholesterol + Oxygen <=> Cholest-4-en-3-one + Hydrogen peroxide (R01459, EC 1.1.3.6). Catalysed by cholesterol oxidase: FGW37_03835, FGW37_04395, FGW37_19885, FGW37_32515, FGW37_33010.
- Cholest-4-en-3-one <=> Delta4-Dafachronic acid. Cholest-4-en-3-one + 6 Reduced ferredoxin + 6 H+ + 3 Oxygen <=> Delta4-Dafachronic acid + 6 Oxidized ferredoxin + 4 H2O (R11357, EC 1.14.15.29). Catalysed by cholest-4-en-3-one 26-monooxygenase: FGW37_09970.
- Delta4-Dafachronic acid <=> (25S)-3-Oxocholest-4-en-26-oyl-CoA. ATP + Delta4-Dafachronic acid + CoA <=> AMP + Diphosphate + (25S)-3-Oxocholest-4-en-26-oyl-CoA (R10770, EC 6.2.1.42). Catalysed by 3-oxocholest-4-en-26-oate---CoA ligase: FGW37_03535.
- (25S)-3-Oxocholest-4-en-26-oyl-CoA <=> 3-Oxocholest-4,24-dien-26-oyl-CoA. (25S)-3-Oxocholest-4-en-26-oyl-CoA + Acceptor <=> 3-Oxocholest-4,24-dien-26-oyl-CoA + Reduced acceptor (R13463, EC 1.3.99.-). Catalysed by 3-oxocholest-4-en-26-oyl-CoA dehydrogenase alpha subunit: FGW37_03755; 3-oxocholest-4-en-26-oyl-CoA dehydrogenase beta subunit: FGW37_16150.
- (25R)-3-Oxocholest-4-en-26-oate <=> (25R)-3-Oxocholest-4-en-26-oyl-CoA. (25R)-3-Oxocholest-4-en-26-oate + ATP + CoA <=> (25R)-3-Oxocholest-4-en-26-oyl-CoA + AMP + Diphosphate (R13461, EC 6.2.1.42). Catalysed by 3-oxocholest-4-en-26-oate---CoA ligase: FGW37_03535.
- Pyridoxine <=> Pyridoxal. Pyridoxine + NADP+ <=> Pyridoxal + NADPH + H+ (R01708, EC 1.1.1.65). Catalysed by pyridoxine 4-dehydrogenase: FGW37_12800.
- Pyridoxamine <=> Pyridoxal. Pyridoxamine + H2O + Oxygen <=> Pyridoxal + Ammonia + Hydrogen peroxide (R01710, EC 1.4.3.5). Catalysed by pyridoxamine 5'-phosphate oxidase: FGW37_13765, pdxH (FGW37_19720).
- Pyridoxine <=> Pyridoxal. Pyridoxine + Oxygen <=> Pyridoxal + Hydrogen peroxide (R01711, EC 1.4.3.5). Catalysed by pyridoxamine 5'-phosphate oxidase: FGW37_13765, pdxH.
- L-Homoserine <=> O-Phospho-L-homoserine. ATP + L-Homoserine <=> ADP + O-Phospho-L-homoserine (R01771, EC 2.7.1.39). Catalysed by homoserine kinase: FGW37_22515.
- O-Phospho-L-homoserine <=> L-Threonine. O-Phospho-L-homoserine + H2O <=> L-Threonine + Orthophosphate (R01466, EC 4.2.3.1). Catalysed by threonine synthase: FGW37_19380, FGW37_22510, FGW37_29150.
- L-Threonine <=> Glycine. L-Threonine <=> Glycine + Acetaldehyde (R00751, EC 4.1.2.48). Catalysed by threonine aldolase: FGW37_18995, FGW37_28565.
- L-Homoserine <=> L-Aspartate 4-semialdehyde. L-Homoserine + NAD+ <=> L-Aspartate 4-semialdehyde + NADH + H+ (R01773, EC 1.1.1.3). Catalysed by homoserine dehydrogenase: FGW37_22505.
- L-Homoserine <=> L-Aspartate 4-semialdehyde. L-Homoserine + NADP+ <=> L-Aspartate 4-semialdehyde + NADPH + H+ (R01775, EC 1.1.1.3). Catalysed by homoserine dehydrogenase: FGW37_22505.
- 3-[(3aS,4S,7aS)-7a-Methyl-1,5-dioxo-octahydro-1H-inden-4-yl]propanoate <=> 3-[(3aS,4S,7aS)-7a-Methyl-1,5-dioxo-octahydro-1H-inden-4-yl]propanoyl-CoA. ATP + 3-[(3aS,4S,7aS)-7a-Methyl-1,5-dioxo-octahydro-1H-inden-4-yl]propanoate + CoA <=> AMP + Diphosphate + 3-[(3aS,4S,7aS)-7a-Methyl-1,5-dioxo-octahydro-1H-inden-4-yl]propanoyl-CoA (R10769, EC 6.2.1.41). Catalysed by HIP---CoA ligase: FGW37_13720.
- 3-[(3aS,4S,7aS)-7a-Methyl-1,5-dioxo-octahydro-1H-inden-4-yl]propanoyl-CoA <=> 3-[(3aS,4S,5R,7aS)-5-Hydroxy-7a-methyl-1-oxooctahydro-1H-inden-4-yl]propanoyl-CoA (R13475, EC 1.1.-.-). Catalysed by hydroxylacyl dehydrogenase: FGW37_28040.
- N-Succinyl-LL-2,6-diaminoheptanedioate <=> LL-2,6-Diaminoheptanedioate. N-Succinyl-LL-2,6-diaminoheptanedioate + H2O <=> Succinate + LL-2,6-Diaminoheptanedioate (R02734, EC 3.5.1.18). Catalysed by succinyl-diaminopimelate desuccinylase: FGW37_21395.
- LL-2,6-Diaminoheptanedioate <=> meso-2,6-Diaminoheptanedioate (R02735, EC 5.1.1.7). Catalysed by diaminopimelate epimerase: FGW37_24340.
- meso-2,6-Diaminoheptanedioate <=> L-Lysine. meso-2,6-Diaminoheptanedioate <=> L-Lysine + CO2 (R00451, EC 4.1.1.20). Catalysed by diaminopimelate decarboxylase: FGW37_02650, FGW37_07120, FGW37_12810, lysA (FGW37_22500), lysA (FGW37_25830), FGW37_28395.
- L-Fuculose 1-phosphate <=> (S)-Lactaldehyde + Glycerone phosphate. L-Fuculose 1-phosphate <=> Glycerone phosphate + (S)-Lactaldehyde (R02262, EC 4.1.2.17). Catalysed by L-fuculose-phosphate aldolase: FGW37_07845.
- 2-Carboxy-2,5-dihydro-5-oxofuran-2-acetate <=> 2-Oxo-2,3-dihydrofuran-5-acetate. 2-Carboxy-2,5-dihydro-5-oxofuran-2-acetate <=> 2-Oxo-2,3-dihydrofuran-5-acetate + CO2 (R03470, EC 4.1.1.44). Catalysed by 4-carboxymuconolactone decarboxylase: FGW37_16475; 3-oxoadipate enol-lactonase / 4-carboxymuconolactone decarboxylase: FGW37_26225.
- D-Allose 6-phosphate <=> D-Allulose 6-phosphate (R09030, EC 5.3.1.6). Catalysed by ribose 5-phosphate isomerase B: FGW37_11100.
- 3-Hydroxy-3-(4-methylpent-3-en-1-yl)glutaryl-CoA <=> 7-Methyl-3-oxo-6-octenoyl-CoA. 3-Hydroxy-3-(4-methylpent-3-en-1-yl)glutaryl-CoA <=> 7-Methyl-3-oxo-6-octenoyl-CoA + Acetate (R08090, EC 4.1.3.4). Catalysed by hydroxymethylglutaryl-CoA lyase: FGW37_11610.
- 7-Methyl-3-oxo-6-octenoyl-CoA <=> 5-Methylhex-4-enoyl-CoA + Acetyl-CoA. 7-Methyl-3-oxo-6-octenoyl-CoA + CoA <=> 5-Methylhex-4-enoyl-CoA + Acetyl-CoA (R08091, EC 2.3.1.16). Catalysed by acetyl-CoA acyltransferase: FGW37_09965, FGW37_25350, FGW37_28050.
- (2E)-5-Methylhexa-2,4-dienoyl-CoA <=> 3-Hydroxy-5-methylhex-4-enoyl-CoA. (2E)-5-Methylhexa-2,4-dienoyl-CoA + H2O <=> 3-Hydroxy-5-methylhex-4-enoyl-CoA (R08093, EC 4.2.1.17). Catalysed by enoyl-CoA hydratase: FGW37_23000; 3-hydroxyacyl-CoA dehydrogenase / enoyl-CoA hydratase / 3-hydroxybutyryl-CoA epimerase: FGW37_26950.
- 3-Hydroxy-5-methylhex-4-enoyl-CoA <=> 5-Methyl-3-oxo-4-hexenoyl-CoA. 3-Hydroxy-5-methylhex-4-enoyl-CoA + NAD+ <=> 5-Methyl-3-oxo-4-hexenoyl-CoA + NADH + H+ (R08094, EC 1.1.1.35). Catalysed by 3-hydroxyacyl-CoA dehydrogenase / enoyl-CoA hydratase / 3-hydroxybutyryl-CoA epimerase: FGW37_26950.
- 5-Methyl-3-oxo-4-hexenoyl-CoA <=> 3-Methylcrotonyl-CoA. 5-Methyl-3-oxo-4-hexenoyl-CoA + CoA <=> 3-Methylcrotonyl-CoA + Acetyl-CoA (R08095, EC 2.3.1.16). Catalysed by acetyl-CoA acyltransferase: FGW37_09965, FGW37_25350, FGW37_28050.
- O-Phospho-L-serine <=> 3-Phosphonooxypyruvate. O-Phospho-L-serine + 2-Oxoglutarate <=> 3-Phosphonooxypyruvate + L-Glutamate (R04173, EC 2.6.1.52). Catalysed by phosphoserine aminotransferase: serC (FGW37_19670).
- 2,3,4,5-Tetrahydrodipicolinate <=> (2S,4S)-4-Hydroxy-2,3,4,5-tetrahydrodipicolinate. 2,3,4,5-Tetrahydrodipicolinate + NAD+ + H2O <=> (2S,4S)-4-Hydroxy-2,3,4,5-tetrahydrodipicolinate + NADH + H+ (R04198, EC 1.17.1.8). Catalysed by 4-hydroxy-tetrahydrodipicolinate reductase: FGW37_24100.
- 2,3,4,5-Tetrahydrodipicolinate <=> (2S,4S)-4-Hydroxy-2,3,4,5-tetrahydrodipicolinate. 2,3,4,5-Tetrahydrodipicolinate + NADP+ + H2O <=> (2S,4S)-4-Hydroxy-2,3,4,5-tetrahydrodipicolinate + NADPH + H+ (R04199, EC 1.17.1.8). Catalysed by 4-hydroxy-tetrahydrodipicolinate reductase: FGW37_24100.
- Protoanemonin <=> cis-Acetylacrylate. Protoanemonin + H2O <=> cis-Acetylacrylate (R05510, EC 3.1.1.45). Catalysed by carboxymethylenebutenolidase: FGW37_02750.
- 2,3,4,5-Tetrahydrodipicolinate <=> N-Succinyl-2-L-amino-6-oxoheptanedioate. Succinyl-CoA + 2,3,4,5-Tetrahydrodipicolinate + H2O <=> CoA + N-Succinyl-2-L-amino-6-oxoheptanedioate (R04365, EC 2.3.1.117). Catalysed by 2,3,4,5-tetrahydropyridine-2,6-dicarboxylate N-succinyltransferase: dapD (FGW37_07990).
- N-Succinyl-LL-2,6-diaminoheptanedioate <=> N-Succinyl-2-L-amino-6-oxoheptanedioate. N-Succinyl-LL-2,6-diaminoheptanedioate + 2-Oxoglutarate <=> N-Succinyl-2-L-amino-6-oxoheptanedioate + L-Glutamate (R04475, EC 2.6.1.17). Catalysed by acetylornithine/N-succinyldiaminopimelate aminotransferase: FGW37_06395, FGW37_29590; N-succinyldiaminopimelate aminotransferase: FGW37_15475.
- cis-4-Carboxymethylenebut-2-en-4-olide <=> 2-Maleylacetate. cis-4-Carboxymethylenebut-2-en-4-olide + H2O <=> 2-Maleylacetate (R03893, EC 3.1.1.45). Catalysed by carboxymethylenebutenolidase: FGW37_02750.
- Parathion <=> Paraoxon. Parathion + [Reduced NADPH---hemoprotein reductase] + Oxygen <=> Paraoxon + [Oxidized NADPH---hemoprotein reductase] + Sulfur + H2O (R05259, EC 1.14.14.1). Catalysed by cytochrome P450 / NADPH-cytochrome P450 reductase: FGW37_00705.
- Chloroacetaldehyde <=> Chloroacetic acid. Chloroacetaldehyde + NAD+ + H2O <=> Chloroacetic acid + NADH + H+ (R05286, EC 1.2.1.3). Catalysed by aldehyde dehydrogenase (NAD+): FGW37_06985, FGW37_09895, FGW37_18260, FGW37_20510, FGW37_32815.
- trans-3-Chloro-2-propene-1-ol <=> trans-3-Chloroallyl aldehyde. trans-3-Chloro-2-propene-1-ol + NAD+ <=> trans-3-Chloroallyl aldehyde + NADH + H+ (R05233, EC 1.1.1.1). Catalysed by S-(hydroxymethyl)glutathione dehydrogenase / alcohol dehydrogenase: FGW37_06980, FGW37_09760; alcohol dehydrogenase, propanol-preferring: FGW37_31115.
- trans-3-Chloroallyl aldehyde <=> trans-3-Chloroacrylic acid. trans-3-Chloroallyl aldehyde + H2O <=> trans-3-Chloroacrylic acid + 2 H+ (R05237, EC 1.2.1.3). Catalysed by aldehyde dehydrogenase (NAD+): FGW37_06985, FGW37_09895, FGW37_18260, FGW37_20510, FGW37_32815.
- cis-3-Chloro-2-propene-1-ol <=> cis-3-Chloroallyl aldehyde. cis-3-Chloro-2-propene-1-ol + NAD+ <=> cis-3-Chloroallyl aldehyde + NADH + H+ (R05234, EC 1.1.1.1). Catalysed by S-(hydroxymethyl)glutathione dehydrogenase / alcohol dehydrogenase: FGW37_06980, FGW37_09760; alcohol dehydrogenase, propanol-preferring: FGW37_31115.
- cis-3-Chloroallyl aldehyde <=> cis-3-Chloroacrylic acid. cis-3-Chloroallyl aldehyde + H2O <=> cis-3-Chloroacrylic acid + 2 H+ (R05238, EC 1.2.1.3). Catalysed by aldehyde dehydrogenase (NAD+): FGW37_06985, FGW37_09895, FGW37_18260, FGW37_20510, FGW37_32815.
- Benzoylacetyl-CoA <=> Benzoyl-CoA. Benzoylacetyl-CoA + CoA <=> Benzoyl-CoA + Acetyl-CoA (R05506, EC 2.3.1.16). Catalysed by acetyl-CoA acyltransferase: FGW37_09965, FGW37_25350, FGW37_28050.
- 3-(3-Hydroxyphenyl)propanoic acid <=> 3-(2,3-Dihydroxyphenyl)propanoate. 3-(3-Hydroxyphenyl)propanoic acid + Oxygen + NADH + H+ <=> 3-(2,3-Dihydroxyphenyl)propanoate + H2O + NAD+ (R06786, EC 1.14.13.127). Catalysed by 3-(3-hydroxy-phenyl)propionate hydroxylase: FGW37_24270.
- Phenylpropanoate <=> cis-3-(Carboxy-ethyl)-3,5-cyclo-hexadiene-1,2-diol. Phenylpropanoate + Oxygen + NADH + H+ <=> cis-3-(Carboxy-ethyl)-3,5-cyclo-hexadiene-1,2-diol + NAD+ (R06782, EC 1.14.12.19). Catalysed by 3-phenylpropionate/trans-cinnamate dioxygenase ferredoxin reductase component: FGW37_08855, FGW37_10370; 3-phenylpropionate/trans-cinnamate dioxygenase ferredoxin component: FGW37_08025.
- cis-2-Chloro-4-carboxymethylenebut-2-en-1,4-olide <=> 2-Chloromaleylacetate. cis-2-Chloro-4-carboxymethylenebut-2-en-1,4-olide + H2O <=> 2-Chloromaleylacetate (R05511, EC 3.1.1.45). Catalysed by carboxymethylenebutenolidase: FGW37_02750.
- trans-4-Carboxymethylenebut-2-en-4-olide <=> 2-Maleylacetate. trans-4-Carboxymethylenebut-2-en-4-olide + H2O <=> 2-Maleylacetate (R06838, EC 3.1.1.45). Catalysed by carboxymethylenebutenolidase: FGW37_02750.
- 2,5-Dichloro-carboxymethylenebut-2-en-4-olide <=> 2,5-Dichloro-4-oxohex-2-enedioate. 2,5-Dichloro-carboxymethylenebut-2-en-4-olide + H2O <=> 2,5-Dichloro-4-oxohex-2-enedioate (R06835, EC 3.1.1.45). Catalysed by carboxymethylenebutenolidase: FGW37_02750.
- 1-Hydroxymethylnaphthalene <=> 1-Naphthaldehyde. 1-Hydroxymethylnaphthalene + NAD+ <=> 1-Naphthaldehyde + NADH + H+ (R06917, EC 1.1.1.1). Catalysed by S-(hydroxymethyl)glutathione dehydrogenase / alcohol dehydrogenase: FGW37_06980, FGW37_09760; alcohol dehydrogenase, propanol-preferring: FGW37_31115.
- (2-Naphthyl)methanol <=> 2-Naphthaldehyde. (2-Naphthyl)methanol + NAD+ <=> 2-Naphthaldehyde + NADH + H+ (R06927, EC 1.1.1.1). Catalysed by S-(hydroxymethyl)glutathione dehydrogenase / alcohol dehydrogenase: FGW37_06980, FGW37_09760; alcohol dehydrogenase, propanol-preferring: FGW37_31115.
- 2-Phenylacetamide <=> Phenylacetic acid. 2-Phenylacetamide + H2O <=> Phenylacetic acid + Ammonia (R02540, EC 3.5.1.4). Catalysed by amidase: FGW37_06995, FGW37_20300, FGW37_32285.
- Benzamide <=> Benzoate. Benzamide + H2O <=> Benzoate + Ammonia (R05590, EC 3.5.1.4). Catalysed by amidase: FGW37_06995, FGW37_20300, FGW37_32285.
- 5-Fluoromuconolactone <=> 2-Maleylacetate. 5-Fluoromuconolactone + H2O <=> 2-Maleylacetate + Hydrofluoric acid (R08120, EC 3.1.1.45). Catalysed by carboxymethylenebutenolidase: FGW37_02750.
- 4-Fluoromuconolactone <=> 2-Maleylacetate. 4-Fluoromuconolactone + H2O <=> 2-Maleylacetate + Hydrofluoric acid (R08121, EC 3.1.1.45). Catalysed by carboxymethylenebutenolidase: FGW37_02750.
- 2,3,5-Trichlorodienelactone <=> 2,3,5-Trichloromaleylacetate. 2,3,5-Trichlorodienelactone + H2O <=> 2,3,5-Trichloromaleylacetate (R09136, EC 3.1.1.45). Catalysed by carboxymethylenebutenolidase: FGW37_02750.
- 3-Chloro-2-methyldienelactone <=> 3-Chloro-2-methylmaleylacetate. 3-Chloro-2-methyldienelactone + H2O <=> 3-Chloro-2-methylmaleylacetate (R09220, EC 3.1.1.45). Catalysed by carboxymethylenebutenolidase: FGW37_02750.
- 2-Chloro-5-methyl-cis-dienelactone <=> 2-Chloro-5-methylmaleylacetate. 2-Chloro-5-methyl-cis-dienelactone + H2O <=> 2-Chloro-5-methylmaleylacetate (R09222, EC 3.1.1.45). Catalysed by carboxymethylenebutenolidase: FGW37_02750.
- 1D-chiro-Inositol <=> 1-Keto-D-chiro-inositol. 1D-chiro-Inositol + NAD+ <=> 1-Keto-D-chiro-inositol + NADH + H+ (R09951, EC 1.1.1.369). Catalysed by myo-inositol 2-dehydrogenase / D-chiro-inositol 1-dehydrogenase: FGW37_11490, FGW37_11495.
- Methanesulfonic acid <=> Sulfite. Methanesulfonic acid + Reduced FMN + Oxygen <=> FMN + Sulfite + H2O + Formaldehyde (R10206, EC 1.14.14.34, 1.14.14.5). Catalysed by FMN reductase: ssuE (FGW37_27280).
- 2-Aminoethylphosphonate <=> Phosphonoacetaldehyde. 2-Aminoethylphosphonate + Oxygen + H2O <=> Phosphonoacetaldehyde + Ammonia + Hydrogen peroxide (R13389, EC 1.5.3.27). Catalysed by 2-(methylaminoethyl)phosphonate oxidase: FGW37_30160.
- 3,24-Dioxocholest-4-en-26-oyl-CoA <=> 3-Oxochol-4-en-24-oyl-CoA. 3,24-Dioxocholest-4-en-26-oyl-CoA + CoA <=> 3-Oxochol-4-en-24-oyl-CoA + Propanoyl-CoA (R13467, EC 2.3.1.16). Catalysed by acetyl-CoA acyltransferase: FGW37_09965, FGW37_25350, FGW37_28050.
- (22S)-Hydroxy-3-oxochol-4-en-24-oyl-CoA <=> 3,22-Dioxochol-4-en-24-oyl-CoA. (22S)-Hydroxy-3-oxochol-4-en-24-oyl-CoA + NAD+ <=> 3,22-Dioxochol-4-en-24-oyl-CoA + NADH + H+ (R13470, EC 1.1.1.-). Catalysed by (22S)-hydroxy-3-oxochol-4-en-24-oyl-CoA dehydrogenase: FGW37_09765.
- 3,22-Dioxochol-4-en-24-oyl-CoA <=> 3-Oxopregnene-20-carboxyl-CoA. 3,22-Dioxochol-4-en-24-oyl-CoA + CoA <=> 3-Oxopregnene-20-carboxyl-CoA + Acetyl-CoA (R13471, EC 2.3.1.16). Catalysed by acetyl-CoA acyltransferase: FGW37_09965, FGW37_25350, FGW37_28050.
- 3-Oxo-4,17-pregnadiene-20-carboxyl-CoA <=> 17-Hydroxy-3-oxo-4-pregnene-20-carboxyl-CoA. 3-Oxo-4,17-pregnadiene-20-carboxyl-CoA + H2O <=> 17-Hydroxy-3-oxo-4-pregnene-20-carboxyl-CoA (R13473, EC 4.2.1.-). Catalysed by 3-oxo-4,17-pregnadiene-20-carboxyl-CoA hydratase alpha subunit: FGW37_17245; 3-oxo-4,17-pregnadiene-20-carboxyl-CoA hydratase beta subunit: FGW37_17250.
- 17-Hydroxy-3-oxo-4-pregnene-20-carboxyl-CoA <=> Androstenedione. 17-Hydroxy-3-oxo-4-pregnene-20-carboxyl-CoA <=> Androstenedione + Propanoyl-CoA (R13474, EC 4.1.3.-). Catalysed by 17-hydroxy-3-oxo-4-pregnene-20-carboxyl-CoA lyase: FGW37_17255.
- 3-[(3aS,4S,5R,7aS)-5-Hydroxy-7a-methyl-1-oxooctahydro-1H-inden-4-yl]-3-oxopropanoyl-CoA <=> (3aS,4S,5R,7aS)-5-Hydroxy-7a-methyl-1-oxooctahydro-1H-indene-4-carboxyl-CoA + Acetyl-CoA. 3-[(3aS,4S,5R,7aS)-5-Hydroxy-7a-methyl-1-oxooctahydro-1H-inden-4-yl]-3-oxopropanoyl-CoA + CoA <=> (3aS,4S,5R,7aS)-5-Hydroxy-7a-methyl-1-oxooctahydro-1H-indene-4-carboxyl-CoA + Acetyl-CoA (R13479, EC 2.3.1.16). Catalysed by acetyl-CoA acyltransferase: FGW37_09965, FGW37_25350, FGW37_28050.
- (3aS,4S,5R,7aS)-5-Hydroxy-7a-methyl-1-oxooctahydro-1H-indene-4-carboxyl-CoA <=> (7aS)-7a-Methyl-1,5-dioxo-2,3,5,6,7,7a-hexahydro-1H-indene-4-carboxyl-CoA (R13480). Catalysed by hydroxylacyl dehydrogenase: FGW37_28040; acyl-CoA dehydrogenase: FGW37_28055.
- (3R)-2-(2-carboxyethyl)-3-methyl-6-oxocyclohex-1-ene-1-carboxyl-CoA <=> 9-Carboxy-6-methyl-3,7-dioxononanoyl-CoA. (3R)-2-(2-carboxyethyl)-3-methyl-6-oxocyclohex-1-ene-1-carboxyl-CoA + H2O <=> 9-Carboxy-6-methyl-3,7-dioxononanoyl-CoA (R13482, EC 4.1.-.-). Catalysed by COCHEA-CoA hydrolase beta subunit: FGW37_28060.
- 9-Carboxy-6-methyl-3,7-dioxononanoyl-CoA <=> 7-Carboxy-4-methyl-5-oxoheptanoyl-CoA. 9-Carboxy-6-methyl-3,7-dioxononanoyl-CoA + CoA <=> 7-Carboxy-4-methyl-5-oxoheptanoyl-CoA + Acetyl-CoA (R13483, EC 2.3.1.16). Catalysed by acetyl-CoA acyltransferase: FGW37_09965, FGW37_25350, FGW37_28050.

Other genes on the map:
- FGW37_02215: CoA transferase [K01796; EC 5.1.99.4]
- FGW37_26965: CoA transferase [K01796; EC 5.1.99.4]
- FGW37_09755: 3-alpha,7-alpha, 12-alpha-trihydroxy-5-beta-cholest-24-enoyl-CoA hydratase [K28218; EC 4.2.1.-]
- FGW37_13815: acyl-CoA dehydrogenase [K28222; EC 1.3.99.-]
- FGW37_28080: SDR family NAD(P)-dependent oxidoreductase [K28225; EC 1.1.-.-]
- FGW37_28070: enoyl-CoA hydratase family protein [K28227; EC 4.1.-.-]
- FGW37_28030: acyl-CoA dehydrogenase [K28230; EC 1.3.99.-]
- FGW37_28025: acyl-CoA dehydrogenase [K28231; EC 1.3.99.-]
- FGW37_28035: enoyl-CoA hydratase [K28232; EC 4.2.1.-]

Modules complete in this genome:
- Ectoine biosynthesis, aspartate => ectoine (M00033)
- Pentose phosphate pathway (Pentose phosphate cycle) (M00004)
- Pentose phosphate pathway, oxidative phase, glucose-6P => ribulose-5P (M00006)
- Pentose phosphate pathway, non-oxidative phase, fructose-6P => ribose-5P (M00007)
- Assimilatory sulfate reduction, sulfate => H2S (M00176)
- Phosphate acetyltransferase-acetate kinase pathway, acetyl-CoA => acetate (M00579)
- CAM (Crassulacean acid metabolism), dark (M00168)

Related pathways:
- Glycolysis / Gluconeogenesis; Citrate cycle (TCA cycle); Pentose phosphate pathway; Fructose and mannose metabolism; Ascorbate and aldarate metabolism; Purine metabolism; Glycine, serine and threonine metabolism; Lysine biosynthesis; Lysine degradation; Tyrosine metabolism; Phenylalanine metabolism; Chlorocyclohexane and chlorobenzene degradation; Benzoate degradation; Fluorobenzoate degradation; Phosphonate and phosphinate metabolism; Inositol phosphate metabolism; Pyruvate metabolism; Toluene degradation; Chloroalkane and chloroalkene degradation; Naphthalene degradation; Aminobenzoate degradation; Glyoxylate and dicarboxylate metabolism; Styrene degradation; Methane metabolism; Carbon fixation by Calvin cycle; Other carbon fixation pathways; Vitamin B6 metabolism; Nicotinate and nicotinamide metabolism; Pinene, camphor and geraniol degradation; Nitrogen metabolism; Sulfur metabolism; Caprolactam degradation; Steroid degradation
